One subsystem of SRR9205540.asm1 (Gibbons-Lab/2021_microbiome_course_data), a genome-scale metabolic model of an organism or community that the file does not name: 50 reactions and 35 genes.
The model file names no subsystems; reactions are grouped by the subsystem or pathway that their identifiers have in BiGG, VMH, KEGG or MetaCyc, so a group may be only a fragment of its pathway.

- Calcium [cytosol] + Sodium [periplasm] <=> Calcium [periplasm] + Sodium [cytosol]. Calcium / sodium antiporter (1:1), encoded by k141_19_58.
- ATP [cytosol] + Fe2+ [periplasm] + H2O [cytosol] => ADP [cytosol] + Fe2+ [cytosol] + H+ [cytosol] + Phosphate [cytosol]. Iron (II) transport via ABC system (periplasm), encoded by k141_49_44 or (k141_17_143 and k141_44_274).
- 4 Fe2+ + 4 H+ + O2 => 4 Iron (Fe3+) + 2 H2O in the cytosol. Ferroxidase (EC 1.16.3.1), encoded by k141_44_39.
- Fe2+ [periplasm] + H+ [periplasm] => Fe2+ [cytosol] + H+ [cytosol]. Iron (II) transport in via proton symport (periplasm), encoded by k141_11_17.
- Fe2+ [periplasm] => Fe2+ [cytosol]. Iron (+2) transport in via permease (no H+), encoded by k141_19_57.
- ATP [cytosol] + Fe(III)dicitrate [periplasm] + H2O [cytosol] => ADP [cytosol] + 2 Citrate [cytosol] + Iron (Fe3+) [cytosol] + H+ [cytosol] + Phosphate [cytosol]. Iron transport from ferric-dicitrate via ABC system (periplasm), encoded by k141_42_193 or (k141_44_274 and k141_44_275).
- ATP [cytosol] + Fe-enterobactin [periplasm] + H2O [cytosol] => ADP [cytosol] + Fe-enterobactin [cytosol] + H+ [cytosol] + Phosphate [cytosol]. Fe-enterobactin transport via ABC system (periplasm) (EC 3.6.3.34), encoded by k141_44_274 and k141_44_275.
- 2 Fe-enterobactin + Reduced FMN => 2 Enterochelin + 2 Fe2+ + FMN C17H19N4O9P + 2 H+ in the cytosol. Fe-enterobactin reduction (Fe(III)-unloading), no gene assigned.
- Enterochelin [periplasm] + H+ [periplasm] => Enterochelin [extracellular space] + H+ [cytosol]. Enterochelin transport (secretion periplasm), no gene assigned.
- 4 Fe2+ + 4 H+ + O2 => 4 Iron (Fe3+) + 2 H2O in the periplasm. Ferroxidase (EC 1.16.3.1), no gene assigned.
- ATP [cytosol] + Iron (Fe3+) [periplasm] + H2O [cytosol] => ADP [cytosol] + Iron (Fe3+) [cytosol] + H+ [cytosol] + Phosphate [cytosol]. Iron (III) transport via ABC system (periplasm to cytoplasm) (EC 3.6.3.30), encoded by k141_17_46 or (k141_17_46 and k141_42_193).
- ATP [cytosol] + H2O [cytosol] + Mercury charged 2 [cytosol] => ADP [cytosol] + H+ [cytosol] + Mercury charged 2 [periplasm] + Phosphate [cytosol]. Mercury (Hg+2) ABC transporter (periplasm), encoded by k141_35_93 or k141_44_118.
- Magnesium [periplasm] => Magnesium [cytosol]. Magnesium (+2) transport in via diffusion, encoded by k141_42_33.
- ATP [cytosol] + H2O [cytosol] + Magnesium [periplasm] => ADP [cytosol] + H+ [cytosol] + Magnesium [cytosol] + Phosphate [cytosol]. Magnesium (Mg+2) ABC transporter (ubtake, periplasm) (EC 3.6.3.2), encoded by k141_10_86 or k141_19_214.
- Nitrous oxide [periplasm] <=> Nitrous oxide [cytosol]. Nitrious oxide transport (diffusion), spontaneous (no gene).
- 2 H+ [periplasm] + Sodium [cytosol] => 2 H+ [cytosol] + Sodium [periplasm]. Sodium proton antiporter (H:NA is 2) (periplasm), encoded by k141_19_180.
- H+ [periplasm] + Sodium [cytosol] => H+ [cytosol] + Sodium [periplasm]. Sodium transport out via proton antiport (cytoplasm to periplasm), encoded by k141_19_143 or k141_58_19.
- Ammonium [periplasm] <=> Ammonium [cytosol]. Ammonia reversible transport (periplasm), spontaneous (no gene).
- O2 [periplasm] <=> O2 [cytosol]. O2 transport via diffusion (periplasm), spontaneous (no gene).
- ATP [cytosol] + H2O [cytosol] + Salmochelin-S4-Fe-III [periplasm] => ADP [cytosol] + H+ [cytosol] + Phosphate [cytosol] + Salmochelin-S4-Fe-III [cytosol]. Salmochelin S4 Fe III transport via ABC system periplasm, encoded by k141_44_274 and k141_44_275.
- Reduced FMN + 2 Salmochelin-S4-Fe-III => 2 Fe2+ + FMN C17H19N4O9P + 4 H+ + 2 Salmochelin-S4 in the cytosol. Salmochelin S4 Fe III reduction Fe III unloading, no gene assigned.
- H+ [periplasm] + Salmochelin-S4 [periplasm] => H+ [cytosol] + Salmochelin-S4 [extracellular space]. Salmochelin S4 transport secretion periplasm, no gene assigned.
- H+ [periplasm] + Sulfate [periplasm] => H+ [cytosol] + Sulfate [cytosol]. Sulfate transport in via proton symport (periplasm to cytoplasm), encoded by k141_58_6.
- ATP [cytosol] + H2O [cytosol] + Sulfate [periplasm] => ADP [cytosol] + H+ [cytosol] + Phosphate [cytosol] + Sulfate [cytosol]. Sulfate transport via ABC system (periplasm) (EC 3.6.3.25), encoded by k141_32_202 or k141_44_413.
- ATP [cytosol] + H2O [cytosol] + Thiosulfate [periplasm] => ADP [cytosol] + H+ [cytosol] + Phosphate [cytosol] + Thiosulfate [cytosol]. Thiosulfate transport via ABC system (periplasm) (EC 3.6.3.25), encoded by k141_32_202 or k141_44_413.
- ATP [cytosol] + Cadmium [cytosol] + H2O [cytosol] => ADP [cytosol] + Cadmium [periplasm] + H+ [cytosol] + Phosphate [cytosol]. Cadmium (Cd+2) ABC transporter (periplasm) (EC 3.6.3.3, 3.6.3.46), encoded by k141_35_93 or k141_44_118.
- Cadmium [periplasm] => Cadmium [cytosol]. Cadmium (+2) transport in via permease (no H+), encoded by k141_19_57.
- Cadmium [cytosol] + H+ [periplasm] => Cadmium [periplasm] + H+ [cytosol]. Cadmium (Cd+2) transport out via proton antiport (periplasm), encoded by k141_35_34.
- 2 Chloride [cytosol] + H+ [periplasm] => 2 Chloride [periplasm] + H+ [cytosol]. Chloride transport out via proton antiport (2:1) (periplasm), encoded by k141_68_84.
- Chloride [periplasm] => Chloride [cytosol]. Chloride ion transport in via diffusion (periplasm), encoded by k141_68_84.
- ATP [cytosol] + Co2+ [cytosol] + H2O [cytosol] => ADP [cytosol] + Co2+ [periplasm] + H+ [cytosol] + Phosphate [cytosol]. Cobalt (Co+2) ABC transporter (periplasm), encoded by k141_35_93 or k141_44_118 or k141_68_15.
- Co2+ [periplasm] => Co2+ [cytosol]. Cobalt transport in via permease (no H+), encoded by k141_19_57 or k141_42_33.
- Co2+ [cytosol] + H+ [periplasm] => Co2+ [periplasm] + H+ [cytosol]. Cobalt (Co+2) transport out via proton antiport (periplasm), encoded by k141_35_34.
- ATP [cytosol] + Co2+ [periplasm] + H2O [cytosol] => ADP [cytosol] + Co2+ [cytosol] + H+ [cytosol] + Phosphate [cytosol]. Cobalt II transport via ABC system periplasm I, encoded by k141_35_88 or k141_68_15.
- ATP [cytosol] + Copper [cytosol] + H2O [cytosol] => ADP [cytosol] + Copper [periplasm] + H+ [cytosol] + Phosphate [cytosol]. Copper (Cu+2) ABC transporter (periplasm) (EC 3.6.3.4), encoded by k141_35_93 or k141_44_118.
- Copper [periplasm] => Copper [cytosol]. Copper transport in via permease (no H+), encoded by k141_19_57.
- ATP [cytosol] + H2O [cytosol] + Potassium [periplasm] => ADP [cytosol] + H+ [cytosol] + Potassium [cytosol] + Phosphate [cytosol]. Potassium ABC transporter (periplasm) (EC 3.6.3.10, 3.6.3.12), encoded by (k141_44_117 and k141_44_118) or (k141_44_117 and k141_44_118 and k141_44_119) or (k141_44_117 and k141_44_118 and k141_44_121).
- H+ [periplasm] + Potassium [cytosol] => H+ [cytosol] + Potassium [periplasm]. Potassium transport out via proton antiport (periplasm), encoded by k141_34_14 or k141_44_383.
- H+ [periplasm] + Potassium [periplasm] => H+ [cytosol] + Potassium [cytosol]. Potassium transport in via proton symport (periplasm), encoded by k141_10_36 or k141_17_138 or (k141_10_36 and k141_17_138).
- H+ [periplasm] + Manganese [cytosol] => H+ [cytosol] + Manganese [periplasm]. Manganese (Mn+2) transport out via proton antiport (periplasm), encoded by k141_35_34.
- Manganese [periplasm] => Manganese [cytosol]. Manganese transport in via permease (no H+), encoded by k141_19_57.
- ATP [cytosol] + H2O [cytosol] + Manganese [periplasm] => ADP [cytosol] + H+ [cytosol] + Manganese [cytosol] + Phosphate [cytosol]. Manganese Mn2 transport via ABC system periplasm (EC 3.6.3.35), encoded by k141_17_203 or k141_32_79 or (k141_17_143 and k141_17_203) or (k141_17_143 and k141_44_274).
- ATP [cytosol] + H2O [cytosol] + Nickel [cytosol] => ADP [cytosol] + H+ [cytosol] + Nickel [periplasm] + Phosphate [cytosol]. Nickle (Ni+2) ABC transporter (periplasm) (EC 3.6.3.24), encoded by k141_35_93 or k141_44_118.
- Nickel [periplasm] => Nickel [cytosol]. Nickel (+2) transport in via permease (no H+), encoded by k141_42_33.
- H+ [periplasm] + Nickel [cytosol] => H+ [cytosol] + Nickel [periplasm]. Nickle (Ni+2) transport out via proton antiport (periplasm), encoded by k141_35_34.
- ATP [cytosol] + H2O [cytosol] + Nickel [periplasm] => ADP [cytosol] + H+ [cytosol] + Nickel [cytosol] + Phosphate [cytosol]. Nickel transport via ABC system (uptake, periplasm) (EC 3.6.3.24), encoded by k141_17_227 or k141_68_15.
- ATP [cytosol] + H2O [cytosol] + Zinc [cytosol] => ADP [cytosol] + H+ [cytosol] + Phosphate [cytosol] + Zinc [periplasm]. Zinc (Zn+2) ABC transporter, efflux (periplasm) (EC 3.6.3.5), encoded by k141_35_93 or k141_44_118.
- Zinc [periplasm] => Zinc [cytosol]. Zinc transport in via permease (no H+), encoded by k141_19_57.
- H+ [periplasm] + Zinc [cytosol] => H+ [cytosol] + Zinc [periplasm]. Zinc (Zn+2) transport out via proton antiport (periplasm), encoded by k141_35_34.
- ATP [cytosol] + H2O [cytosol] + Zinc [periplasm] => ADP [cytosol] + H+ [cytosol] + Phosphate [cytosol] + Zinc [cytosol]. Zinc (Zn+2) transport via ABC system (periplasm) (EC 3.6.3.5), encoded by k141_17_203 or k141_32_79 or (k141_17_143 and k141_17_203).

Subsystem: Inorganic Ion Transport and Metabolism